SRR9220240.asm1 (Gibbons-Lab/2021_microbiome_course_data): Polyprenyl Metabolism
Organism: an organism or community that the file does not name
6 reactions and 4 genes.
The model file names no subsystems; reactions are grouped by the subsystem or pathway that their identifiers have in BiGG, VMH, KEGG or MetaCyc, so a group may be only a fragment of its pathway.

1. HMEDS
   2-C-methyl-D-erythritol 2,4-cyclodiphosphate + 2 Reduced ferredoxin => 2 Oxidized ferredoxin + H2O + Hmbpp c  (cytosol)
   Genes: k141_2010_121

2. HMEDR
   2 H+ + Hmbpp c + NADH => H2O + Isopentenyl diphosphate + NAD+  (cytosol)
   Genes: k141_1278_56

3. Decaprenyl synthase, EC 2.5.1.91
   Farnesyl diphosphate + 7 Isopentenyl diphosphate => All trans Decaprenyl diphosphate + 7 Diphosphate  (cytosol)
   Genes: k141_1278_195 or k141_1856_81

4. Undecaprenyl-diphosphate synthase
   All trans Decaprenyl diphosphate + Isopentenyl diphosphate + H+ => Diphosphate + Undecaprenyl diphosphate  (cytosol)
   Genes: k141_1278_195

5. IPDPUDCT
   Geranylgeranyl diphosphate + 7 Isopentenyl diphosphate + H+ => 7 Diphosphate + Undecaprenyl diphosphate  (cytosol)
   Genes: k141_1278_195

6. 2C-methyl-D-erythritol 2,4 cyclodiphosphate dehydratase
   2-C-methyl-D-erythritol 2,4-cyclodiphosphate + H+ => 1-hydroxy-2-methyl-2-(E)-butenyl 4-diphosphate + H2O  (cytosol)
   Genes: k141_2010_121